# Tetracycline biosynthesis - Streptomyces malaysiensis subsp. malaysiensis DSM 4137
KEGG pathway smal00253
Organism: Streptomyces malaysiensis subsp. malaysiensis DSM 4137 (Prokaryotes > Bacteria > Actinomycetota > Streptomyces)
Genes are placed on KEGG's reference pathway by orthology. The organism may not use every step.
Class: Metabolism > Metabolism of terpenoids and polyketides

Tetracyclines are aromatic polyketide antibiotics produced by Streptomyces species via type II polyketide synthases (PKSs). Tetracyclines contain a linear tetracyclic skeleton, which is formed from a malonamate starter unit and malonyl-CoA extender units through a common polyketide pathway. This diagram shows biosynthesis of naturally occurring tetracyclines (tetracycline, oxytetracycline and chlortetracycline) via a common intermediate anhydrotetracycline.

Reactions:
  Pretetramid => 6-Methylpretetramide. S-Adenosyl-L-methionine + Pretetramid <=> S-Adenosyl-L-homocysteine + 6-Methylpretetramide (R09189, EC 2.1.1.-). Catalysed by C-methyltransferase: SMALA_6137.
  6-Methylpretetramide => 4-Hydroxy-6-methylpretetramide. 6-Methylpretetramide + NADPH + Oxygen + H+ <=> 4-Hydroxy-6-methylpretetramide + NADP+ + H2O (R05463, EC 1.14.13.232). Catalysed by 6-methylpretetramide 4-monooxygenase: SMALA_2870.
